Generated by homology with MetaCyc database (JunGeng/Microbiota-D3), a genome-scale metabolic model of Ruminococcaceae bacterium D16: subsystems with one or two reactions (part 4 of 4)

1. isocitrate dehydrogenase;NADP-dependent isocitrate dehydrogenase;NADP+-dependent isocitrate dehydrogenase, EC 1.1.1.42
   NADP+ + D-threo-isocitrate <-> 2-oxoglutarate + CO2 + NADPH  (system)
   Genes: WP_008980277.1
Subsystem: L-glutamine biosynthesis III

1. isocitrate dehydrogenase;NADP-dependent isocitrate dehydrogenase;NADP+-dependent isocitrate dehydrogenase, EC 1.1.1.42
   NADP+ + D-threo-isocitrate <-> 2-oxoglutarate + CO2 + NADPH  (system)
   Genes: WP_008980277.1
2. NAD kinase;NAD(+) kinase, EC 2.7.1.23
   ATP + NAD+ -> ADP + NADP+ + H+  (system)
   Genes: WP_008980564.1
Subsystem: NAD/NADP-NADH/NADPH cytosolic interconversion (yeast)

1. tRNA-guanine transglycosylase, EC 2.4.2.29
   preQ1 + 16S rRNA guanine -> guanine + a 7-aminomethyl-7-deazaguanine at position 34 of a tRNA containing GUN anticodon  (system)
   Genes: WP_008980865.1
2. tRNA preQ134 S-adenosylmethionine ribosyltransferase-isomerase, EC 2.4.99.17
   S-Adenosyl-L-methionine + a 7-aminomethyl-7-deazaguanine at position 34 of a tRNA containing GUN anticodon -> adenine + L-methionine + H+ + a tRNA epoxyqueuosine  (system)
   Genes: WP_008980866.1
Subsystem: queuosine biosynthesis

1. 2-oxo-5-methylthiopentanoate aminotransferase
   5-(methylsulfanyl)-2-oxopentanoate + Amino-Acids-20 <-> 2-Oxo-carboxylates + L-homomethionine  (system)
   Genes: WP_008981228.1
Subsystem: L-homomethionine biosynthesis

1. undecaprenyl-pyrophosphoryl-MurNAc-(pentapeptide)-N-acetylglucosamine:D-aspartate ligase, EC 6.3.1.12
   ATP + ditrans,octacis-undecaprenyldiphospho-N-acetyl-(N-acetylglucosaminyl)muramoyl-L-alanyl-gamma-D-isoglutaminyl-L-lysyl-D-alanyl-D-alanine + D-aspartate -> ADP + ditrans,octacis-undecaprenyldiphospho-N-acetyl-(N-acetylglucosaminyl)muramoyl-L-alanyl-gamma-D-isoglutaminyl-N-(beta-D-asparatyl)-L-lysyl-D-alanyl-D-alanine + H+ + phosphate  (system)
   Genes: WP_008982366.1
Subsystem: peptidoglycan cross-bridge biosynthesis II (E. faecium)

1. 2-aminoadipatee:2-oxoglutarate aminotransferase;2-aminoadipate-2-oxoglutarate aminotransferase;L-2-aminoadipate aminotransferase;alpha-aminoadipate aminotransferase, EC 2.6.1.39
   2-oxoglutarate + L-2-aminoadipate <-> 2-oxoadipate + L-glutamate  (system)
   Genes: WP_020989709.1
Subsystem: L-lysine biosynthesis IV

1. 2-aminoadipatee:2-oxoglutarate aminotransferase;2-aminoadipate-2-oxoglutarate aminotransferase;L-2-aminoadipate aminotransferase;alpha-aminoadipate aminotransferase, EC 2.6.1.39
   2-oxoglutarate + L-2-aminoadipate <-> 2-oxoadipate + L-glutamate  (system)
   Genes: WP_020989709.1
Subsystem: L-lysine degradation II (L-pipecolate pathway)

1. 2-aminoadipatee:2-oxoglutarate aminotransferase;2-aminoadipate-2-oxoglutarate aminotransferase;L-2-aminoadipate aminotransferase;alpha-aminoadipate aminotransferase, EC 2.6.1.39
   2-oxoglutarate + L-2-aminoadipate <-> 2-oxoadipate + L-glutamate  (system)
   Genes: WP_020989709.1
Subsystem: L-lysine degradation V

1. 2-aminoadipatee:2-oxoglutarate aminotransferase;2-aminoadipate-2-oxoglutarate aminotransferase;L-2-aminoadipate aminotransferase;alpha-aminoadipate aminotransferase, EC 2.6.1.39
   2-oxoglutarate + L-2-aminoadipate <-> 2-oxoadipate + L-glutamate  (system)
   Genes: WP_020989709.1
Subsystem: L-lysine degradation XI (mammalian)

1. dihydrothymine amidohydrolase;dihydrothyminidase;dihydrothymine hydrolase, EC 3.5.2.2
   5,6-dihydrothymine + H2O <-> 3-(carbamoylamino)-2-methylpropanoate + H+  (system)
   Genes: WP_008982699.1
Subsystem: thymine degradation

1. NAD-dependent formate dehydrogenase;NAD+-dependent formate dehydrogenase, EC 1.17.1.9
   formate + NAD+ <-> CO2 + NADH  (system)
   Genes: WP_008982398.1
Subsystem: formate oxidation to CO2

1. NAD-dependent formate dehydrogenase;NAD+-dependent formate dehydrogenase, EC 1.17.1.9
   formate + NAD+ <-> CO2 + NADH  (system)
   Genes: WP_008982398.1
Subsystem: oxalate degradation III

1. NAD-dependent formate dehydrogenase;NAD+-dependent formate dehydrogenase, EC 1.17.1.9
   formate + NAD+ <-> CO2 + NADH  (system)
   Genes: WP_008982398.1
Subsystem: oxalate degradation VI

1. ATP synthase;H+-translocating V-ATPase;ATP hydrolase, EC 7.1.2.2
   ATP + H2O <-> ADP + H+ + phosphate  (system)
   Genes: WP_008981031.1 or WP_008981032.1 or WP_040649019.1
Subsystem: ATP biosynthesis

1. cob(II)alamin reductase
   2 CPD-20904 + Reduced-Flavoproteins -> 2 CPD-20905 + Oxidized-Flavoproteins + 2 H+  (system)
   Genes: WP_020989721.1 or WP_020989996.1
Subsystem: adenosylcobalamin salvage from cobalamin

1. cob(II)alamin reductase
   2 CPD-20904 + Reduced-Flavoproteins -> 2 CPD-20905 + Oxidized-Flavoproteins + 2 H+  (system)
   Genes: WP_020989721.1 or WP_020989996.1
Subsystem: cobalamin salvage (eukaryotic)

1. UDP-N-acetylglucosamine--N-acetylmuramyl-(pentapeptide) pyrophosphoryl-decaprenol N-acetylglucosamine transferase, EC 2.4.1.227
   decaprenyl-diphospho-N-acetylmuramoyl-pentapeptide + UDP-N-acetyl-alpha-D-glucosamine -> decaprenyl-pyrophosphoryl-(N-acetylglucosamine)-N-acetylmuramyl-(pentapeptide) + H+ + UDP  (system)
   Genes: WP_008981633.1
Subsystem: peptidoglycan biosynthesis III (mycobacteria)

1. nicotinate-nucleotide--5-methoxybenzimidazole phosphoribosyltransferase, EC 2.4.2.21
   5-methoxybenzimidazole + beta-nicotinate D-ribonucleotide -> 5-methoxybenzimidazole ribotide phosphate + nicotinate + H+  (system)
   Genes: WP_051355017.1
   Evidence: PMID 26246619
Subsystem: 5-methoxybenzimidazolyl adenosylcobamide biosynthesis from adenosylcobinamide-GDP

1. beta-tabtoxin peptidase
   beta-tabtoxin + H2O -> tabtoxinine-beta-lactam + L-threonine  (system)
   Genes: WP_147622245.1
   Evidence: PMID 22994681
Subsystem: tabtoxinine-beta-lactam biosynthesis

1. asparagine synthetase;L-aspartate:L-glutamine amido-ligase (AMP-forming), EC 6.3.5.4
   ATP + L-glutamine + L-aspartate + H2O -> AMP + L-asparagine + L-glutamate + diphosphate + H+  (system)
   Genes: WP_008980329.1
Subsystem: L-asparagine biosynthesis I

1. NADPH-dependent methylglyoxal reductase;methylglyoxal reductase (NADPH-dependent), EC 1.1.1.283
   methylglyoxal + NADPH + H+ -> (S)-lactaldehyde + NADP+  (system)
   Genes: WP_020989639.1
Subsystem: methylglyoxal degradation IV

1. NADPH-dependent methylglyoxal reductase;methylglyoxal reductase (NADPH-dependent), EC 1.1.1.283
   methylglyoxal + NADPH + H+ -> (S)-lactaldehyde + NADP+  (system)
   Genes: WP_020989639.1
Subsystem: methylglyoxal degradation V

1. demethyl-phosphinothricin N-acetyltransferase, EC 2.3.1.183
   acetyl-CoA + demethyl-L-phosphinothricin -> CoA + N-acetyldemethyl-L-phosphinothricin + H+  (system)
   Genes: WP_020989741.1
   Evidence: PMID 19516340
Subsystem: phosalacine biosynthesis

1. demethyl-phosphinothricin N-acetyltransferase, EC 2.3.1.183
   acetyl-CoA + demethyl-L-phosphinothricin -> CoA + N-acetyldemethyl-L-phosphinothricin + H+  (system)
   Genes: WP_020989741.1
   Evidence: PMID 19516340
Subsystem: phosphinothricin tripeptide biosynthesis

1. phenylacetate-CoA ligase;phenylacetyl-CoA ligase, EC 6.2.1.30
   ATP + CoA + phenylacetate -> AMP + phenylacetyl-CoA + diphosphate  (system)
   Genes: WP_008982122.1
Subsystem: L-phenylalanine degradation IV (mammalian, via side chain)

1. phenylacetate-CoA ligase;phenylacetyl-CoA ligase, EC 6.2.1.30
   ATP + CoA + phenylacetate -> AMP + phenylacetyl-CoA + diphosphate  (system)
   Genes: WP_008982122.1
Subsystem: penicillin G and penicillin V biosynthesis

1. phenylacetate-CoA ligase;phenylacetyl-CoA ligase, EC 6.2.1.30
   ATP + CoA + phenylacetate -> AMP + phenylacetyl-CoA + diphosphate  (system)
   Genes: WP_008982122.1
Subsystem: phenylacetate degradation I (aerobic)

1. phenylacetate-CoA ligase;phenylacetyl-CoA ligase, EC 6.2.1.30
   ATP + CoA + phenylacetate -> AMP + phenylacetyl-CoA + diphosphate  (system)
   Genes: WP_008982122.1
Subsystem: phenylacetate degradation II (anaerobic)

1. cellobiose beta-glucosidase, EC 3.2.1.21
   beta-D-cellobiose + H2O -> 2 D-Glucose  (system)
   Genes: WP_008982107.1
Subsystem: cellulose degradation II (fungi)

1. acetyl donor transporter
   ->
   Genes: WP_008980083.1 or WP_008982079.1
Subsystem: alginate biosynthesis II (bacterial)

1. 3-dehydro-4-phospho-D-erythronate decarboxylase, EC 4.1.1.104
   3-dehydro-4-phospho-D-erythronate + H+ -> CO2 + glycerone phosphate  (system)
   Genes: WP_040649894.1
Subsystem: D-erythronate degradation I

1. 3-dehydro-4-phospho-D-erythronate decarboxylase, EC 4.1.1.104
   3-dehydro-4-phospho-D-erythronate + H+ -> CO2 + glycerone phosphate  (system)
   Genes: WP_040649894.1
Subsystem: D-erythronate degradation II

1. 3-dehydro-4-phospho-D-threonate decarboxylase, EC 4.1.1.104
   3-dehydro-4-phospho-L-erythronate + H+ -> CO2 + glycerone phosphate  (system)
   Genes: WP_040649894.1
Subsystem: D-threonate degradation

1. 3-dehydro-4-phospho-D-threonate decarboxylase, EC 4.1.1.104
   3-dehydro-4-phospho-L-erythronate + H+ -> CO2 + glycerone phosphate  (system)
   Genes: WP_040649894.1
Subsystem: L-threonate degradation

1. 12-hydroxyjasmonoyl-L-isoleucine hydrolase, EC 3.5.1.127
   (+)-7-epi-12-hydroxyjasmonoyl-L-isoleucine + H2O -> cis-tuberonic acid + L-isoleucine  (system)
   Genes: WP_008982097.1 or WP_147622319.1
Subsystem: jasmonoyl-L-isoleucine inactivation

1. 5-methylthioadenosine deaminase;S-methyl-5'-thioadenosine deaminase, EC 3.5.4.31
   S-methyl-5'-thioadenosine + H+ + H2O -> S-methyl-5'-thioinosine + ammonium  (system)
   Genes: WP_008981281.1
Subsystem: S-methyl-5'-thioadenosine degradation III

1. polyisoprenyl-teichuronic acid--peptidoglycan teichuronic acid transferase
   ditrans,octacis-undecaprenyldiphospho-[(N-acetyl-beta-D-glucosaminyl)-(1,4)-]-N-acetyl-alpha-D-muramoyl-L-alanyl-gamma-D-glutamyl-meso-2,6-diaminopimeloyl-D-alanyl-D-alanine + CPD-19352 + H2O -> Bacillus-Teichuronic-Peptidoglycan + di-trans,octa-cis-undecaprenyl phosphate + 2 H+ + di-trans,octa-cis-undecaprenyl diphosphate  (system)
   Genes: WP_147622211.1
2. UDP-N-acetylglucosamine C4-epimerase;UDP-N-acetylgalactosamine 4-epimerase;UDP-N-acetylglucosamine 4-epimerase;UDP-N-acetylglucosamine 4'-epimerase;UDP-N-acetyl-glucosamine 4-epimerase, EC 5.1.3.7
   UDP-N-acetyl-alpha-D-glucosamine <-> UDP-N-acetyl-alpha-D-galactosamine  (system)
   Genes: WP_008980205.1
Subsystem: teichuronic acid biosynthesis (B. subtilis 168)

1. riboflavin kinase, EC 2.7.1.26
   ATP + riboflavin -> ADP + FMN + H+  (system)
   Genes: WP_008981121.1
Subsystem: 5,6-dimethylbenzimidazole biosynthesis I (aerobic)

1. riboflavin kinase, EC 2.7.1.26
   ATP + riboflavin -> ADP + FMN + H+  (system)
   Genes: WP_008981121.1
Subsystem: roseoflavin biosynthesis

1. dissimilatory sulfite reductase, EC 1.8.99.5
   A(H2) + DsrC-L-Cysteine + 2 H+ + sulfite -> an oxidized electron carrier + DsrC-trisulfides + 3 H2O  (system)
   Genes: WP_008980409.1 or WP_040648870.1
Subsystem: dissimilatory sulfate reduction I (to hydrogen sufide))

1. dissimilatory sulfite reductase, EC 1.8.99.5
   A(H2) + DsrC-L-Cysteine + 2 H+ + sulfite -> an oxidized electron carrier + DsrC-trisulfides + 3 H2O  (system)
   Genes: WP_008980409.1 or WP_040648870.1
Subsystem: superpathway of tetrathionate reduction (Salmonella typhimurium)

1. dissimilatory sulfite reductase, EC 1.8.99.5
   A(H2) + DsrC-L-Cysteine + 2 H+ + sulfite -> an oxidized electron carrier + DsrC-trisulfides + 3 H2O  (system)
   Genes: WP_008980409.1 or WP_040648870.1
Subsystem: superpathway of thiosulfate metabolism (Desulfovibrio sulfodismutans)

1. D-xylulokinase;xylulose kinase;D-xyulokinase;D-xylulose kinase, EC 2.7.1.17
   ATP + D-xylulose -> ADP + H+ + D-xylulose 5-phosphate  (system)
   Genes: WP_008982203.1 or WP_008982818.1
Subsystem: D-arabitol degradation

1. D-xylulokinase;xylulose kinase;D-xyulokinase;D-xylulose kinase, EC 2.7.1.17
   ATP + D-xylulose -> ADP + H+ + D-xylulose 5-phosphate  (system)
   Genes: WP_008982203.1 or WP_008982818.1
Subsystem: D-xylose degradation I

1. xanthosine phosphorylase;purine nucleoside phosphorylase, EC 2.4.2.1
   phosphate + xanthosine -> alpha-D-ribose-1-phosphate + xanthine  (system)
   Genes: WP_008981280.1
   Evidence: PMID 11337031, 12180982
Subsystem: xanthine and xanthosine salvage

1. ureidoglycolate amidohydrolase, EC 3.5.1.116
   (S)-ureidoglycolate + 2 H+ + H2O -> 2 ammonium + CO2 + glyoxylate  (system)
   Genes: WP_008982697.1
Subsystem: allantoin degradation to glyoxylate II

1. uracil phosphoribosyltransferase, EC 2.4.2.9
   5-phospho-alpha-D-ribose 1-diphosphate + uracil -> diphosphate + UMP  (system)
   Genes: WP_008980571.1
Subsystem: pyrimidine nucleobases salvage I

1. undecaprenyl pyrophosphate phosphatase, EC 3.6.1.27
   di-trans,octa-cis-undecaprenyl diphosphate + H2O -> di-trans,octa-cis-undecaprenyl phosphate + H+ + phosphate  (system)
   Genes: WP_008980332.1
Subsystem: di-trans,poly-cis-undecaprenyl phosphate biosynthesis

1. UDP-glucose 4-epimerase;UDP-galactose 4-epimerase;UDP-D-glucose/UDP-D-galactose 4-epimerase;UDP-glucose-4-epimerase, EC 5.1.3.2
   UDP-alpha-D-glucose <-> UDP-alpha-D-galactose  (system)
   Genes: WP_008980205.1 or WP_008980537.1
Subsystem: UDP-alpha-D-galactose biosynthesis

1. UDP-glucose 4-epimerase;UDP-galactose 4-epimerase;UDP-D-glucose/UDP-D-galactose 4-epimerase;UDP-glucose-4-epimerase, EC 5.1.3.2
   UDP-alpha-D-glucose <-> UDP-alpha-D-galactose  (system)
   Genes: WP_008980205.1 or WP_008980537.1
Subsystem: colanic acid building blocks biosynthesis

1. UDP-glucose 4-epimerase;UDP-galactose 4-epimerase;UDP-D-glucose/UDP-D-galactose 4-epimerase;UDP-glucose-4-epimerase, EC 5.1.3.2
   UDP-alpha-D-glucose <-> UDP-alpha-D-galactose  (system)
   Genes: WP_008980205.1 or WP_008980537.1
Subsystem: mycolyl-arabinogalactan-peptidoglycan complex biosynthesis

1. UDP-glucose 4-epimerase;UDP-galactose 4-epimerase;UDP-D-glucose/UDP-D-galactose 4-epimerase;UDP-glucose-4-epimerase, EC 5.1.3.2
   UDP-alpha-D-glucose <-> UDP-alpha-D-galactose  (system)
   Genes: WP_008980205.1 or WP_008980537.1
Subsystem: superpathway of UDP-glucose-derived O-antigen building blocks biosynthesis

1. UDP-N-acetylglucosamine 2-epimerase;UDP-N-acetyl glucosamine 2-epimerase, EC 5.1.3.14
   UDP-N-acetyl-alpha-D-glucosamine <-> UDP-N-acetyl-alpha-D-mannosamine  (system)
   Genes: WP_040649006.1
Subsystem: UDP-N-acetyl-alpha-D-mannosaminouronate biosynthesis

1. UDP-N-acetylglucosamine C4-epimerase;UDP-N-acetylgalactosamine 4-epimerase;UDP-N-acetylglucosamine 4-epimerase;UDP-N-acetylglucosamine 4'-epimerase;UDP-N-acetyl-glucosamine 4-epimerase, EC 5.1.3.7
   UDP-N-acetyl-alpha-D-glucosamine <-> UDP-N-acetyl-alpha-D-galactosamine  (system)
   Genes: WP_008980205.1
Subsystem: UDP-N-acetyl-D-galactosamine biosynthesis I

1. isopropanol dehydrogenase;propan-2-ol dehydrogenase
   propan-2-ol + NAD+ <-> acetone + NADH + H+  (system)
   Genes: WP_008981851.1
Subsystem: propane degradation I

1. isopropanol dehydrogenase;propan-2-ol dehydrogenase
   propan-2-ol + NAD+ <-> acetone + NADH + H+  (system)
   Genes: WP_008981851.1
Subsystem: propane degradation II

1. pyruvate formate-lyase;pyruvate formate lyase, EC 2.3.1.54
   acetyl-CoA + formate <-> CoA + pyruvate  (system)
   Genes: WP_008980069.1
Subsystem: pyruvate fermentation to ethanol I

1. pyruvate carboxylase, EC 6.4.1.1
   ATP + hydrogencarbonate + pyruvate -> ADP + oxaloacetate + H+ + phosphate  (system)
   Genes: WP_020989713.1
Subsystem: Methanobacterium thermoautotrophicum biosynthetic metabolism

1. pyrroline-5-carboxylate reductase;PCA reductase, EC 1.5.1.2
   (S)-1-pyrroline-5-carboxylate + NADH-P-OR-NOP + 2 H+ -> NAD(P)+ + L-proline  (system)
   Genes: WP_008982275.1
2. ornithine aminotransferase;ornithine delta-transaminase;ornithine delta-aminotransferase;ornithine-delta-aminotransferase, EC 2.6.1.13
   2-oxoglutarate + L-ornithine <-> L-glutamate + L-glutamate-5-semialdehyde  (system)
   Genes: WP_008981651.1
Subsystem: L-arginine degradation VI (arginase 2 pathway)

1. 4-amino-2-methyl-5-phosphomethylpyrimidine kinase;HMP-P kinase;4-amino-2-methyl-5-hydroxymethylpyrimidine phosphate kinase;hydroxymethylpyrimidine phosphate (HMP-P) kinase, EC 2.7.4.7
   4-amino-2-methyl-5-(phosphooxymethyl)pyrimidine + ATP -> ADP + 4-amino-2-methyl-5-(diphosphooxymethyl)pyrimidine  (system)
   Genes: WP_084203550.1
Subsystem: 4-amino-2-methyl-5-diphosphomethylpyrimidine biosynthesis

1. 4-amino-2-methyl-5-phosphomethylpyrimidine kinase;HMP-P kinase;4-amino-2-methyl-5-hydroxymethylpyrimidine phosphate kinase;hydroxymethylpyrimidine phosphate (HMP-P) kinase, EC 2.7.4.7
   4-amino-2-methyl-5-(phosphooxymethyl)pyrimidine + ATP -> ADP + 4-amino-2-methyl-5-(diphosphooxymethyl)pyrimidine  (system)
   Genes: WP_084203550.1
2. amidophosphoribosyltransferase;phosphoribosylpyrophosphate amidotransferase, EC 2.4.2.14
   5-phospho-beta-D-ribosylamine + L-glutamate + diphosphate <-> L-glutamine + 5-phospho-alpha-D-ribose 1-diphosphate + H2O  (system)
   Genes: WP_008981889.1 or WP_020989550.1
Subsystem: 4-amino-2-methyl-5-diphosphomethylpyrimidine biosynthesis (yeast)

1. HMP kinase;4-amino-2-methyl-5-hydroxymethylpyrimidine kinase;hydroxymethylpyrimidine (HMP) kinase, EC 2.7.1.49
   ATP + 4-amino-2-methyl-5-pyrimidinemethanol -> ADP + 4-amino-2-methyl-5-(phosphooxymethyl)pyrimidine + H+  (system)
   Genes: WP_084203550.1
2. 4-amino-2-methyl-5-phosphomethylpyrimidine kinase;HMP-P kinase;4-amino-2-methyl-5-hydroxymethylpyrimidine phosphate kinase;hydroxymethylpyrimidine phosphate (HMP-P) kinase, EC 2.7.4.7
   4-amino-2-methyl-5-(phosphooxymethyl)pyrimidine + ATP -> ADP + 4-amino-2-methyl-5-(diphosphooxymethyl)pyrimidine  (system)
   Genes: WP_084203550.1
Subsystem: hydroxymethylpyrimidine salvage

1. glutathione-S conjugate export;glutathione S-conjugate transport, EC 7.6.2.3
   ATP + H2O -> ADP + H+ + phosphate  (system)
   Genes: WP_008981205.1
   Evidence: PMID 1455517
Subsystem: glutathione-mediated detoxification II

1. phosphoserine transaminase;phosphoserine aminotransferase;3-phosphoserine aminotransferase, EC 2.6.1.52
   2-oxoglutarate + 3-phospho-L-serine <-> 3-phosphooxypyruvate + L-glutamate  (system)
   Genes: WP_020989884.1
2. D-3-phosphoglycerate dehydrogenase, EC 1.1.1.95
   3-phospho-D-glycerate + NAD+ <-> 3-phosphooxypyruvate + NADH + H+  (system)
   Genes: WP_008981576.1 or WP_008982449.1 or WP_020989807.1
Subsystem: L-cysteine biosynthesis IX (Trichomonas vaginalis)

1. phosphoserine transaminase;phosphoserine aminotransferase;3-phosphoserine aminotransferase, EC 2.6.1.52
   2-oxoglutarate + 3-phospho-L-serine <-> 3-phosphooxypyruvate + L-glutamate  (system)
   Genes: WP_020989884.1
2. D-3-phosphoglycerate dehydrogenase, EC 1.1.1.95
   3-phospho-D-glycerate + NAD+ <-> 3-phosphooxypyruvate + NADH + H+  (system)
   Genes: WP_008981576.1 or WP_008982449.1 or WP_020989807.1
Subsystem: L-serine biosynthesis I

1. ribose-phosphate pyrophosphokinase;ribose-phosphate diphosphokinase, EC 2.7.6.1
   ATP + ribose-5-phosphate <-> AMP + H+ + 5-phospho-alpha-D-ribose 1-diphosphate  (system)
   Genes: WP_008982281.1
Subsystem: PRPP biosynthesis

1. threonine synthase, EC 4.2.3.1
   O-phospho-L-homoserine + H2O -> phosphate + L-threonine  (system)
   Genes: WP_008980574.1
Subsystem: L-threonine biosynthesis

1. L-threonine ammonia-lyase;threonine deaminase;threonine dehydratase;L-threonine deaminase, EC 4.3.1.19
   L-threonine -> 2-oxobutanoate + ammonium  (system)
   Genes: WP_008982410.1
Subsystem: L-threonine degradation V

1. hydroxyethylthiazole kinase, EC 2.7.1.50
   ATP + 5-(2-hydroxyethyl)-4-methylthiazole -> ADP + H+ + 4-methyl-5-(2-phosphooxyethyl)thiazole  (system)
   Genes: WP_040649602.1
2. TMP diphosphorylase;thiamine-phosphate diphosphorylase;thiamine monophosphate pyrophosphorylase;thiamine phosphate synthase, EC 2.5.1.3
   4-amino-2-methyl-5-(diphosphooxymethyl)pyrimidine + H+ + 4-methyl-5-(2-phosphooxyethyl)thiazole -> diphosphate + thiamine phosphate  (system)
   Genes: WP_084203550.1
Subsystem: thiamine salvage II

1. TMP diphosphorylase;thiamine-phosphate diphosphorylase;thiamine monophosphate pyrophosphorylase;thiamine phosphate synthase, EC 2.5.1.3
   4-amino-2-methyl-5-(diphosphooxymethyl)pyrimidine + H+ + 4-methyl-5-(2-phosphooxyethyl)thiazole -> diphosphate + thiamine phosphate  (system)
   Genes: WP_084203550.1
Subsystem: thiamine diphosphate biosynthesis IV (eukaryotes)

1. prephenate dehydratase, EC 4.2.1.51
   prephenate + H+ <-> CO2 + 3-phenyl-2-oxopropanoate + H2O  (system)
   Genes: WP_020989817.1
Subsystem: L-phenylalanine biosynthesis III (cytosolic, plants)

1. 6-phosphotagatose kinase;D-tagatose-6-phosphate kinase, EC 2.7.1.144
   ATP + D-tagatofuranose 6-phosphate -> ADP + H+ + D-tagatofuranose 1,6-bisphosphate  (system)
   Genes: WP_008982103.1
2. tagatose-1,6-bisphosphate aldolase;D-tagatose-1,6-bisphosphate aldolase;D-tagatose-1,6-diphosphate aldolase, EC 4.1.2.40
   D-tagatofuranose 1,6-bisphosphate -> glycerone phosphate + D-glyceraldehyde 3-phosphate  (system)
   Genes: WP_020989607.1
Subsystem: D-galactosamine and N-acetyl-D-galactosamine degradation

1. 6-phosphotagatose kinase;D-tagatose-6-phosphate kinase, EC 2.7.1.144
   ATP + D-tagatofuranose 6-phosphate -> ADP + H+ + D-tagatofuranose 1,6-bisphosphate  (system)
   Genes: WP_008982103.1
2. tagatose-1,6-bisphosphate aldolase;D-tagatose-1,6-bisphosphate aldolase;D-tagatose-1,6-diphosphate aldolase, EC 4.1.2.40
   D-tagatofuranose 1,6-bisphosphate -> glycerone phosphate + D-glyceraldehyde 3-phosphate  (system)
   Genes: WP_020989607.1
Subsystem: N-acetyl-D-galactosamine degradation

1. 6-phosphotagatose kinase;D-tagatose-6-phosphate kinase, EC 2.7.1.144
   ATP + D-tagatofuranose 6-phosphate -> ADP + H+ + D-tagatofuranose 1,6-bisphosphate  (system)
   Genes: WP_008982103.1
2. tagatose-1,6-bisphosphate aldolase;D-tagatose-1,6-bisphosphate aldolase;D-tagatose-1,6-diphosphate aldolase, EC 4.1.2.40
   D-tagatofuranose 1,6-bisphosphate -> glycerone phosphate + D-glyceraldehyde 3-phosphate  (system)
   Genes: WP_020989607.1
Subsystem: galactitol degradation

1. 6-phosphotagatose kinase;D-tagatose-6-phosphate kinase, EC 2.7.1.144
   ATP + D-tagatofuranose 6-phosphate -> ADP + H+ + D-tagatofuranose 1,6-bisphosphate  (system)
   Genes: WP_008982103.1
2. tagatose-1,6-bisphosphate aldolase;D-tagatose-1,6-bisphosphate aldolase;D-tagatose-1,6-diphosphate aldolase, EC 4.1.2.40
   D-tagatofuranose 1,6-bisphosphate -> glycerone phosphate + D-glyceraldehyde 3-phosphate  (system)
   Genes: WP_020989607.1
Subsystem: lactose and galactose degradation I

1. phosphoglucomutase;alpha-phosphoglucomutase, EC 5.4.2.2
   alpha-D-glucopyranose 1-phosphate <-> D-glucose-6-phosphate  (system)
   Genes: WP_008982095.1
Subsystem: UDP-alpha-D-glucose biosynthesis I

1. phosphoglucomutase;alpha-phosphoglucomutase, EC 5.4.2.2
   alpha-D-glucopyranose 1-phosphate <-> D-glucose-6-phosphate  (system)
   Genes: WP_008982095.1
2. phosphohexose isomerase;phosphoglucose isomerase;glucose-6-phosphate isomerase;Glucose-6-phosphate isomerase;glucose 6-phosphate isomerase, EC 5.3.1.9
   D-glucose-6-phosphate <-> beta-D-fructofuranose 6-phosphate  (system)
   Genes: WP_008982822.1 or WP_020989962.1
Subsystem: chitin biosynthesis

1. phosphoglucomutase;alpha-phosphoglucomutase, EC 5.4.2.2
   alpha-D-glucopyranose 1-phosphate <-> D-glucose-6-phosphate  (system)
   Genes: WP_008982095.1
Subsystem: glycogen biosynthesis III (from alpha-maltose 1-phosphate)

1. phosphoglucomutase;alpha-phosphoglucomutase, EC 5.4.2.2
   alpha-D-glucopyranose 1-phosphate <-> D-glucose-6-phosphate  (system)
   Genes: WP_008982095.1
Subsystem: glycogen degradation II

1. phosphoglucomutase;alpha-phosphoglucomutase, EC 5.4.2.2
   alpha-D-glucopyranose 1-phosphate <-> D-glucose-6-phosphate  (system)
   Genes: WP_008982095.1
Subsystem: starch degradation III

1. phosphoglucomutase;alpha-phosphoglucomutase, EC 5.4.2.2
   alpha-D-glucopyranose 1-phosphate <-> D-glucose-6-phosphate  (system)
   Genes: WP_008982095.1
Subsystem: starch degradation V

1. phosphoglucomutase;alpha-phosphoglucomutase, EC 5.4.2.2
   alpha-D-glucopyranose 1-phosphate <-> D-glucose-6-phosphate  (system)
   Genes: WP_008982095.1
Subsystem: streptomycin biosynthesis

1. succinylornithine transaminase, EC 2.6.1.81
   2-oxoglutarate + N2-succinyl-L-ornithine <-> N2-succinyl-L-glutamate 5-semialdehyde + L-glutamate  (system)
   Genes: WP_008981651.1
Subsystem: L-arginine degradation II (AST pathway)

1. CDP-diacylglycerol glycerol-3-phosphate 3-phosphatidyltransferase;phosphatidylglycerophosphate synthase;CDP-diacylglycerol--glycerol-3-phosphate 3-phosphatidyltransferase;phosphatidylglycerolphosphate synthase, EC 2.7.8.5
   CDP-DAG + sn-glycerol 3-phosphate -> CMP + 1-(3-sn-phosphatidyl)-sn-glycerol 3-phosphate + H+  (system)
   Genes: WP_008982787.1
Subsystem: cardiolipin biosynthesis II

1. CDP-diacylglycerol glycerol-3-phosphate 3-phosphatidyltransferase;phosphatidylglycerophosphate synthase;CDP-diacylglycerol--glycerol-3-phosphate 3-phosphatidyltransferase;phosphatidylglycerolphosphate synthase, EC 2.7.8.5
   CDP-DAG + sn-glycerol 3-phosphate -> CMP + 1-(3-sn-phosphatidyl)-sn-glycerol 3-phosphate + H+  (system)
   Genes: WP_008982787.1
Subsystem: cardiolipin biosynthesis III

1. CDP-diacylglycerol glycerol-3-phosphate 3-phosphatidyltransferase;phosphatidylglycerophosphate synthase;CDP-diacylglycerol--glycerol-3-phosphate 3-phosphatidyltransferase;phosphatidylglycerolphosphate synthase, EC 2.7.8.5
   CDP-DAG + sn-glycerol 3-phosphate -> CMP + 1-(3-sn-phosphatidyl)-sn-glycerol 3-phosphate + H+  (system)
   Genes: WP_008982787.1
Subsystem: phosphatidylglycerol biosynthesis I (plastidic)

1. CDP-diacylglycerol glycerol-3-phosphate 3-phosphatidyltransferase;phosphatidylglycerophosphate synthase;CDP-diacylglycerol--glycerol-3-phosphate 3-phosphatidyltransferase;phosphatidylglycerolphosphate synthase, EC 2.7.8.5
   CDP-DAG + sn-glycerol 3-phosphate -> CMP + 1-(3-sn-phosphatidyl)-sn-glycerol 3-phosphate + H+  (system)
   Genes: WP_008982787.1
Subsystem: phosphatidylglycerol biosynthesis II (non-plastidic)

1. phosphate acetyltransferase;phosphotransacetylase, EC 2.3.1.8
   acetyl-CoA + phosphate <-> acetyl phosphate + CoA  (system)
   Genes: WP_008982119.1
Subsystem: sulfoacetaldehyde degradation I

1. phosphate acetyltransferase;phosphotransacetylase, EC 2.3.1.8
   acetyl-CoA + phosphate <-> acetyl phosphate + CoA  (system)
   Genes: WP_008982119.1
Subsystem: sulfolactate degradation II

1. phosphohexose isomerase;phosphoglucose isomerase;glucose-6-phosphate isomerase;Glucose-6-phosphate isomerase;glucose 6-phosphate isomerase, EC 5.3.1.9
   D-glucose-6-phosphate <-> beta-D-fructofuranose 6-phosphate  (system)
   Genes: WP_008982822.1 or WP_020989962.1
Subsystem: 1,5-anhydrofructose degradation

1. phosphohexose isomerase;phosphoglucose isomerase;glucose-6-phosphate isomerase;Glucose-6-phosphate isomerase;glucose 6-phosphate isomerase, EC 5.3.1.9
   D-glucose-6-phosphate <-> beta-D-fructofuranose 6-phosphate  (system)
   Genes: WP_008982822.1 or WP_020989962.1
Subsystem: D-sorbitol biosynthesis I

1. phosphohexose isomerase;phosphoglucose isomerase;glucose-6-phosphate isomerase;Glucose-6-phosphate isomerase;glucose 6-phosphate isomerase, EC 5.3.1.9
   D-glucose-6-phosphate <-> beta-D-fructofuranose 6-phosphate  (system)
   Genes: WP_008982822.1 or WP_020989962.1
Subsystem: GDP-mannose biosynthesis

1. phosphohexose isomerase;phosphoglucose isomerase;glucose-6-phosphate isomerase;Glucose-6-phosphate isomerase;glucose 6-phosphate isomerase, EC 5.3.1.9
   D-glucose-6-phosphate <-> beta-D-fructofuranose 6-phosphate  (system)
   Genes: WP_008982822.1 or WP_020989962.1
Subsystem: formaldehyde oxidation I

1. phosphohexose isomerase;phosphoglucose isomerase;glucose-6-phosphate isomerase;Glucose-6-phosphate isomerase;glucose 6-phosphate isomerase, EC 5.3.1.9
   D-glucose-6-phosphate <-> beta-D-fructofuranose 6-phosphate  (system)
   Genes: WP_008982822.1 or WP_020989962.1
Subsystem: sucrose biosynthesis III

1. spermidine synthase, EC 2.5.1.16
   putrescine + S-adenosyl 3-(methylsulfanyl)propylamine <-> S-methyl-5'-thioadenosine + H+ + spermidine  (system)
   Genes: WP_008982669.1
Subsystem: spermidine biosynthesis I

1. phosphopantothenoylcysteine decarboxylase;4'-phosphopantothenoylcysteine decarboxylase, EC 4.1.1.36
   H+ + (R)-4'-phosphopantothenoyl-L-cysteine -> CO2 + 4'-phosphopantetheine  (system)
   Genes: WP_008981644.1
2. 4'-phosphopantetheine adenylyltransferase;pantetheine-phosphate adenylyltransferase;4'-phosphopantotheine adenylyltransferase, EC 2.7.7.3
   ATP + 4'-phosphopantetheine + H+ -> 3'-dephospho-CoA + diphosphate  (system)
   Genes: WP_008981014.1
Subsystem: coenzyme A biosynthesis II (eukaryotic)

1. oxaloacetate beta-decarboxylase;oxaloacetate decarboxylase, EC 4.1.1.112
   oxaloacetate + H+ -> CO2 + pyruvate  (system)
   Genes: WP_008981474.1 or WP_110441468.1
Subsystem: syringate degradation

1. serine acetyltransferase;serine O-acetyltransferase, EC 2.3.1.30
   acetyl-CoA + L-serine -> O-acetyl-L-serine + CoA  (system)
   Genes: WP_008981781.1
Subsystem: L-cysteine biosynthesis VII (from S-sulfo-L-cysteine)

1. serine acetyltransferase;serine O-acetyltransferase, EC 2.3.1.30
   acetyl-CoA + L-serine -> O-acetyl-L-serine + CoA  (system)
   Genes: WP_008981781.1
Subsystem: seleno-amino acid biosynthesis (plants)

1. ornithine racemase, EC 5.1.1.12
   L-ornithine <-> D-ornithine  (system)
   Genes: WP_008981653.1
Subsystem: staphyloferrin A biosynthesis

1. ornithine aminotransferase;ornithine delta-transaminase;ornithine delta-aminotransferase;ornithine-delta-aminotransferase, EC 2.6.1.13
   2-oxoglutarate + L-ornithine <-> L-glutamate + L-glutamate-5-semialdehyde  (system)
   Genes: WP_008981651.1
Subsystem: L-arginine degradation I (arginase pathway)

1. L-ornithine carbamoyltransferase;ornithine carbamoyltransferase, catabolic, EC 2.1.3.3
   carbamoyl phosphate + L-ornithine <-> L-citrulline + H+ + phosphate  (system)
   Genes: WP_008980301.1
Subsystem: L-citrulline degradation

1. methionine adenosyltransferase;S-adenosylmethionine synthetase;S-adenosylmethionine synthase, EC 2.5.1.6
   ATP + L-methionine + H2O -> diphosphate + phosphate + S-Adenosyl-L-methionine  (system)
   Genes: WP_008980744.1 or WP_008981817.1
Subsystem: 2'-deoxymugineic acid phytosiderophore biosynthesis

1. methionine adenosyltransferase;S-adenosylmethionine synthetase;S-adenosylmethionine synthase, EC 2.5.1.6
   ATP + L-methionine + H2O -> diphosphate + phosphate + S-Adenosyl-L-methionine  (system)
   Genes: WP_008980744.1 or WP_008981817.1
Subsystem: S-adenosyl-L-methionine biosynthesis

1. methionine adenosyltransferase;S-adenosylmethionine synthetase;S-adenosylmethionine synthase, EC 2.5.1.6
   ATP + L-methionine + H2O -> diphosphate + phosphate + S-Adenosyl-L-methionine  (system)
   Genes: WP_008980744.1 or WP_008981817.1
Subsystem: ethylene biosynthesis I (plants)

1. NMN amidohydrolase, EC 3.5.1.42
   beta-nicotinamide D-ribonucleotide + H2O -> ammonium + beta-nicotinate D-ribonucleotide  (system)
   Genes: WP_008980100.1
Subsystem: NAD salvage pathway II (PNC IV cycle)

1. 2-oxo-6-methylthiohexanoate aminotransferase
   Amino-Acids-20 + 6-(methylsulfanyl)-2-oxohexanoate <-> 2-Oxo-carboxylates + L-dihomomethionine  (system)
   Genes: WP_008981228.1
Subsystem: aliphatic glucosinolate biosynthesis, side chain elongation cycle

1. NAD kinase;NAD(+) kinase, EC 2.7.1.23
   ATP + NAD+ -> ADP + NADP+ + H+  (system)
   Genes: WP_008980564.1
Subsystem: NAD phosphorylation and dephosphorylation

1. NAD kinase;NAD(+) kinase, EC 2.7.1.23
   ATP + NAD+ -> ADP + NADP+ + H+  (system)
   Genes: WP_008980564.1
Subsystem: NAD phosphorylation and transhydrogenation

1. NAD kinase;NAD(+) kinase, EC 2.7.1.23
   ATP + NAD+ -> ADP + NADP+ + H+  (system)
   Genes: WP_008980564.1
Subsystem: NAD/NADH phosphorylation and dephosphorylation

1. NAD kinase;NAD(+) kinase, EC 2.7.1.23
   ATP + NAD+ -> ADP + NADP+ + H+  (system)
   Genes: WP_008980564.1
Subsystem: NAD/NADP-NADH/NADPH mitochondrial interconversion (yeast)

1. D-alanyl-D-alanine carboxypeptidase;peptidoglycan DD-carboxypeptidase, EC 3.4.16.4
   CPD-17927 + H2O -> CPD-17926 + D-alanine  (system)
   Genes: WP_008980586.1 or WP_008981616.1 or WP_008982052.1
Subsystem: peptidoglycan maturation (meso-diaminopimelate containing)

1. NADP-dependent methylene tetrahydrofolate dehydrogenase;NADP+-dependent methylenetetrahydrofolate dehydrogenase;NADP-dependent methylenetetrahydrofolate dehydrogenase;5,10-methylenetetrahydrofolate:NADP+ oxidoreductase, EC 1.5.1.5
   (-)CH2H4folate + NADP+ <-> 5-10-METHENYL-THF-GLU-N + NADPH  (system)
   Genes: WP_008980146.1
2. methenyl tetrahydrofolate cyclohydrolase;methenyltetrahydrofolate cyclohydrolase;5,10-methenyltetrahydrofolate 5-hydrolase (decyclizing);5,10-methenyl-tetrahydropteroyl-[gamma-Glu] 5-hydrolase (decyclizing), EC 3.5.4.9
   5-10-METHENYL-THF-GLU-N + H2O <-> FORMYL-THF-GLU-N + H+  (system)
   Genes: WP_008980146.1 or WP_008981341.1
Subsystem: formaldehyde oxidation VII (THF pathway)

1. 2-(4-hydroxybenzyl)-malate synthase
   acetyl-CoA + 3-(4-hydroxyphenyl)pyruvate + H2O -> CoA + 2-(4-hydroxybenzyl)-malate + H+  (system)
   Genes: WP_008980548.1
   Evidence: PMID 22998630
Subsystem: 3-hydroxy-L-homotyrosine biosynthesis

1. LTE4 dipeptidase;LTD4 dipeptidase 2, EC 3.4.13.19
   leukotriene-D4 + H2O -> leukotriene-E4 + glycine  (system)
   Genes: WP_020989883.1
Subsystem: leukotriene biosynthesis